AGORA2 Lactobacillus plantarum IPLA88: Glutathione metabolism
Organism: Lactobacillus plantarum IPLA88
6 reactions and 11 genes.
Reactions are grouped by the subsystem they have in other AGORA2 strains.

- L-cysteinylglycine + H2O → L-cysteine + Glycine in the cytoplasm. Alanyl Aminopeptidase (Cys-Gly) (EC 3.4.11.1, 3.4.11.2, 3.4.11.23, 3.4.13.-, 3.4.13.18), encoded by L103_RS03180 or map or L103_RS05545 or C7M33_RS09780.
- ATP + L-cysteine + L-glutamate → ADP + gamma-L-Glutamyl-L-cysteine + H+ + phosphate in the cytoplasm. Gamma-Glutamylcysteine Synthetase (EC 6.3.2.2), encoded by L103_RS11335.
- ATP + gamma-L-Glutamyl-L-cysteine + Glycine → ADP + Reduced glutathione + H+ + phosphate in the cytoplasm. Glutathione Synthetase (EC 6.3.2.3), encoded by L103_RS11335.
- 15(S)-HPETE(1-) + 2 Reduced glutathione ⇌ Oxidized glutathione + H2O + (15S)-15-Hydroxy-5,8,11-cis-13-trans-eicosatetraenoate in the cytoplasm. Glutathione: 15-HPETE oxidoreductase, encoded by L103_RS03015 or C7M33_RS07245.
- 2 Reduced glutathione + NADP+ ⇌ Oxidized glutathione + H+ + NADPH in the cytoplasm. glutathione disulfide reductase (EC 1.8.1.7), encoded by WP_016511299.1 or WP_016511659.1 or WP_003646444.1 or WP_003645481.1.
- 2 Reduced glutathione + Hydrogen peroxide → Oxidized glutathione + 2 H2O in the cytoplasm. Glutathione Peroxidase (EC 1.11.1.9), encoded by C7M33_RS07245 or L103_RS03015 or L103_RS03015 or C7M33_RS07245.